Nitrogen metabolism in Fusobacterium nucleatum subsp. nucleatum
Subsystem of 76856.6 (emmamglass/PATHGENN), a genome-scale metabolic model of Fusobacterium nucleatum subsp. nucleatum. It holds 5 reactions and 10 genes.
The model file names no subsystems; reactions are grouped by the subsystem or pathway that their identifiers have in BiGG, VMH, KEGG or MetaCyc, so a group may be only a fragment of its pathway.
Gene identifiers with a prefix, such as amic:Ami3637_09295, appear to be sequence matches in KEGG and can belong to other species.

- Ethylnitronate + FMNH2 + O2 + H+ <-> H2O + FMN + Acetaldehyde + Nitrite in the cytosol. ethylnitronate:oxygen 2-oxidoreductase (nitrite-forming) (EC 1.13.12.16), encoded by amic:Ami3637_09295 or fnu:FN0664.
- Nitrite + 3 NADH + 4 H+ -> NH4OH + H2O + 3 NAD in the cytosol. ammonium-hydroxide:NADP+ oxidoreductase (EC 1.7.1.4), encoded by dsy:DSY1991.
- N2 + 16 H2O + 16 ATP + 8 Reducedferredoxin <-> H2 + 16 ADP + 16 Phosphate + 2 NH3 + 6 H+ + 8 Oxidizedferredoxin in the cytosol. reduced ferredoxin:dinitrogen oxidoreductase (ATP-hydrolysing) (EC 1.18.6.1), encoded by fnu:FN0303 or mbn:Mboo_1997 or dwd:DSCW_30950.
- Hydroxylamine + NADH + 2 H+ -> H2O + NAD + NH3 in the cytosol. Hydroxylamine Reductase (Nadh) (EC 1.7.1.10, 1.7.99.1), encoded by cbac:JI75_07490 or fnu:FN0684.
- Carbamate + ATP <-> ADP + Carbamoylphosphate in the cytosol. ATP:carbamate phosphotransferase (EC 2.7.2.2), encoded by fnu:FN0422 or fnu:FN0421.